iJR904 (mtefagh/sparseQFCA.jl): Membrane Lipid Metabolism
Organism: Escherichia coli str. K-12 substr. MG1655
7 reactions and 39 genes.
The model file names no subsystems; reactions are grouped by the subsystem or pathway that their identifiers have in BiGG, VMH, KEGG or MetaCyc, so a group may be only a fragment of its pathway.

1. Phosphatidylserine syntase (Ecoli)
   0.02 CDPdiacylglycerol (E coli) + L-Serine <=> CMP C9H12N3O8P + H+ + 0.02 Phosphatidylserine (Ecoli)  (cytosol)
   Genes: pssA [b2585]

2. Phosphatidylserine decarboxylase (Ecoli), EC 4.1.1.65
   H+ + 0.02 Phosphatidylserine (Ecoli) => CO2 + 0.02 Phosphatidylethanolamine (ecoli)  (cytosol)
   Genes: psd [b4160]

3. Malonyl-ACP decarboxylase, EC 2.3.1, 4.1.1.87
   H+ + Malonyl-[acyl-carrier protein] => Acetyl-ACP + CO2  (cytosol)
   Genes: fabB [b2323]

4. Acetyl-CoA ACP transacylase, EC 2.3.1.-, 2.3.1.179, 2.3.1.180
   1.32328e-17 2-Hydroxy-3-oxopropanoate [cytosol] + 2.46647 2-keto-4-methylthiobutyrate [cytosol] + 5.04887e-17 C'-(3-Indolyl)-glycerol 3-phosphate [cytosol] + 1.06083e-13 3-Methyl-2-oxobutanoate [cytosol] + ACP [cytosol] + Acetyl-CoA [cytosol] + 1.06083e-13 L-Alanine [cytosol] + 0.0137337 ATP C10H12N5O13P3 [cytosol] + 3.03802e-18 DUMP C9H11N2O8P [cytosol] + 92000 FAD [cytosol] + 9.03857e-13 Alpha-D-Galactose 1-phosphate [cytosol] + 2.44561 D-Glucose [cytosol] + 2.46647 L-Glutamate [cytosol] + 0.148893 GTP C10H12N5O14P3 [cytosol] + 6.54661 H+ [extracellular space] + 1.26535e-15 Indole [cytosol] + 3.03802e-18 5,10-Methylenetetrahydrofolate [cytosol] + 1.32328e-17 NADH [cytosol] + 2.10239 5-Phospho-alpha-D-ribose 1-diphosphate [cytosol] + 1.31584e-15 L-Serine [cytosol] + 92000 Succinate [cytosol] + 7.92948e-16 L-Threonine [cytosol] + 2.35402e-14 Reduced thioredoxin [cytosol] + 2.42312 Tetradecanoate (n-C14:0) [extracellular space] + 1.95528e-15 L-Tyrosine [cytosol] + 7.29926e-18 UDP-N-acetyl-D-glucosamine [cytosol] + 7.29926e-18 Undecaprenyl-diphospho-N-acetylmuramoyl-L-alanyl-D-glutamyl-meso-2,6-diaminopimeloyl-D-alanyl-D-alanine [cytosol] + 9.03857e-13 UDPglucose [cytosol] + 1.17733e-13 Uracil [extracellular space] + 1.56182 Uridine [cytosol] + 1.77636e-15 UTP C9H11N2O15P3 [cytosol] + 5.99235 Xanthine [extracellular space] + 0.45593 Xanthosine [cytosol] + 0.000124583 D-Xylose [cytosol] + 1.39601e-15 D-Xylose [extracellular space] + 0.0136091 D-Xylulose [cytosol] <=> 7.92948e-16 2-Oxobutanoate [cytosol] + Acetyl-ACP [cytosol] + 0.0137337 ADP C10H12N5O10P2 [cytosol] + 2.46647 2-Oxoglutarate [cytosol] + CoA [cytosol] + 2.17639e-14 DGTP C10H12N5O13P3 [cytosol] + 3.03802e-18 7,8-Dihydrofolate [cytosol] + 3.03802e-18 DTMP C10H13N2O8P [cytosol] + 1.77636e-15 DUTP C9H11N2O14P3 [cytosol] + 92000 FADH2 [cytosol] + 2.44561 D-Fructose [cytosol] + 92000 Fumarate [cytosol] + 9.03857e-13 D-Glucose 1-phosphate [cytosol] + 5.04887e-17 Glyceraldehyde 3-phosphate [cytosol] + 0.148893 GDP C10H12N5O11P2 [cytosol] + 1.32328e-17 (R)-Glycerate [cytosol] + 2.42658e-14 H2O [cytosol] + 6.70924 H+ [cytosol] + 2.46647 L-Methionine [cytosol] + 1.32328e-17 NAD+ [cytosol] + 7.92948e-16 Ammonium [cytosol] + 5.90223e-16 Phosphate [cytosol] + 2.10239 Diphosphate [cytosol] + 1.06083e-13 Pyruvate [cytosol] + 2.35402e-14 Oxidized thioredoxin [cytosol] + 1.31584e-15 L-Tryptophan [cytosol] + 2.42312 Tetradecanoate (n-C14:0) [cytosol] + 1.95528e-15 L-Tyrosine [extracellular space] + 7.29926e-18 Undecaprenyl-diphospho-N-acetylmuramoyl-(N-acetylglucosamine)-L-ala-D-glu-meso-2,6-diaminopimeloyl-D-ala-D-ala [cytosol] + 7.29926e-18 UDP C9H11N2O12P2 [cytosol] + 9.03857e-13 UDPgalactose [cytosol] + 0.148893 UMP C9H11N2O9P [cytosol] + 1.0515e-13 Uracil [cytosol] + 1.41292 Uridine [extracellular space] + 1.06083e-13 L-Valine [cytosol] + 2.83509e-19 L-Valine [extracellular space] + 3.88996 Xanthine [cytosol] + 2.10239 Xanthosine 5'-phosphate [cytosol] + 0.45593 Xanthosine [extracellular space] + 0.0137337 D-Xylulose 5-phosphate [cytosol]
   Genes: fabH [b1091] and nrdD [b4238] and nrdD [b4238] and sdhC [b0721] and sdhD [b0722] and sdhA [b0723] and sdhB [b0724] and ilvA [b3772] and thyA [b2827] and trpA [b1260] and trpB [b1261] and trpA [b1260] and trpB [b1261] and garR [b3125] and fadL [b2344] and tyrP [b1907] and murG [b0090] and galT [b0758] and upp [b2498] and uraA [b2497] and udk [b2066] and nupG [b2964] and xapB [b2406] and livF [b3454] and livG [b3455] and livM [b3456] and livH [b3457] and livJ [b3460] and brnQ [b0401] and avtA [b3572] and xanP [b3654] and gpt [b0238] and xapB [b2406] and xylA [b3565] and xylA [b3565] and xylB [b3564] and xylF [b3566] and xylG [b3567] and xylH [b3568] and xylE [b4031]

5. Beta-ketoacyl-ACP synthase, EC 2.3.1.-, 2.3.1.179, 2.3.1.180
   Acetyl-ACP + H+ + Malonyl-[acyl-carrier protein] => ACP + Acetoacetyl-ACP + CO2  (cytosol)
   Genes: fabB [b2323]

6. CDP-Diacylglycerol pyrophostatase (Ecoli)
   4.95584e-14 2-Hydroxy-3-oxopropanoate [cytosol] + 6.13487 2-keto-4-methylthiobutyrate [cytosol] + 3.08145 C'-(3-Indolyl)-glycerol 3-phosphate [cytosol] + 187.599 3-Methyl-2-oxobutanoate [cytosol] + 187.599 L-Alanine [cytosol] + 0.00469006 ATP C10H12N5O13P3 [cytosol] + 0.02 CDPdiacylglycerol (E coli) [cytosol] + 4.78481e-18 DUMP C9H11N2O8P [cytosol] + 4.53471e-13 Alpha-D-Galactose 1-phosphate [cytosol] + 0.574042 D-Glucose [cytosol] + 6.13487 L-Glutamate [cytosol] + 0.0288985 GTP C10H12N5O14P3 [cytosol] + 1 H2O [cytosol] + 102.378 H+ [extracellular space] + 4.78481e-18 5,10-Methylenetetrahydrofolate [cytosol] + 4.95584e-14 NADH [cytosol] + 4.70656 5-Phospho-alpha-D-ribose 1-diphosphate [cytosol] + 3.98541e-14 L-Serine [cytosol] + 8.30869e-16 Tetradecanoate (n-C14:0) [extracellular space] + 6.0496e-14 L-Tyrosine [cytosol] + 1.69639e-17 UDP-N-acetyl-D-glucosamine [cytosol] + 1.69639e-17 Undecaprenyl-diphospho-N-acetylmuramoyl-L-alanyl-D-glutamyl-meso-2,6-diaminopimeloyl-D-alanyl-D-alanine [cytosol] + 4.53471e-13 UDPglucose [cytosol] + 1.64268 Uracil [cytosol] + 1.04075e-13 Uracil [extracellular space] + 78.5854 Uridine [extracellular space] + 23.8689 Xanthine [extracellular space] + 0.0757936 Xanthosine [cytosol] + 7.02709e-05 D-Xylose [cytosol] + 1.15889e-16 D-Xylose [extracellular space] + 0.00461979 D-Xylulose [cytosol] => 0.00469006 ADP C10H12N5O10P2 [cytosol] + 6.13487 2-Oxoglutarate [cytosol] + CMP C9H12N3O8P [cytosol] + 4.78481e-18 7,8-Dihydrofolate [cytosol] + 4.78481e-18 DTMP C10H13N2O8P [cytosol] + 0.574042 D-Fructose [cytosol] + 4.53471e-13 D-Glucose 1-phosphate [cytosol] + 3.08145 Glyceraldehyde 3-phosphate [cytosol] + 0.0288985 GDP C10H12N5O11P2 [cytosol] + 4.95584e-14 (R)-Glycerate [cytosol] + 104.412 H+ [cytosol] + 3.08145 Indole [cytosol] + 6.13487 L-Methionine [cytosol] + 4.95584e-14 NAD+ [cytosol] + 0.02 Phosphatidate (E.coli) [cytosol] + 8.04566e-18 Phosphate [cytosol] + 4.70656 Diphosphate [cytosol] + 187.599 Pyruvate [cytosol] + 3.98541e-14 L-Tryptophan [cytosol] + 8.30869e-16 Tetradecanoate (n-C14:0) [cytosol] + 6.0496e-14 L-Tyrosine [extracellular space] + 1.69639e-17 Undecaprenyl-diphospho-N-acetylmuramoyl-(N-acetylglucosamine)-L-ala-D-glu-meso-2,6-diaminopimeloyl-D-ala-D-ala [cytosol] + 1.69639e-17 UDP C9H11N2O12P2 [cytosol] + 4.53471e-13 UDPgalactose [cytosol] + 1.67158 UMP C9H11N2O9P [cytosol] + 78.5565 Uridine [cytosol] + 187.599 L-Valine [cytosol] + 1.55372e-18 L-Valine [extracellular space] + 20.805 Xanthine [cytosol] + 3.06388 Xanthosine 5'-phosphate [cytosol] + 0.0757936 Xanthosine [extracellular space] + 0.00469006 D-Xylulose 5-phosphate [cytosol]
   Genes: cdh [b3918] and thyA [b2827] and trpA [b1260] and trpB [b1261] and trpA [b1260] and trpB [b1261] and garR [b3125] and fadL [b2344] and tyrP [b1907] and murG [b0090] and galT [b0758] and upp [b2498] and uraA [b2497] and udk [b2066] and nupG [b2964] and xapB [b2406] and livF [b3454] and livG [b3455] and livM [b3456] and livH [b3457] and livJ [b3460] and brnQ [b0401] and avtA [b3572] and xanP [b3654] and gpt [b0238] and xapB [b2406] and xylA [b3565] and xylA [b3565] and xylB [b3564] and xylF [b3566] and xylG [b3567] and xylH [b3568] and xylE [b4031]

7. Beta-ketoacyl-ACP synthase (2), EC 2.3.1.180
   Acetyl-CoA + H+ + Malonyl-[acyl-carrier protein] => Acetoacetyl-ACP + CO2 + CoA  (cytosol)
   Genes: fabH [b1091]